One subsystem of AGORA2 Staphylococcus aureus CA 347, a genome-scale metabolic model of Staphylococcus aureus CA 347, version 2.01: 5 reactions and 4 genes.

1. Propanoate:CoA ligase (AMP-forming) irreversible
   ATP + H+ + Propionate => Propinol adenylate + Diphosphate  (cytosol)
   Genes: CA347_RS08940

2. Propinol Adenylate:Coa Ligase (AMP-Forming) Ec:6.2.1.17 Ec:6.2.1.1
   Propinol adenylate + CoA <=> AMP + H+ + Propanoyl-CoA  (cytosol)
   Genes: CA347_RS08940
   MetaNetX MNXR5630

3. ATP:(R)-Glycerate 3-Phosphotransferase Ec:2.7.1.31
   ATP + D-glycerate => 3-Phospho-D-glycerate + ADP + H+  (cytosol)
   Genes: CA347_RS13020 or CA347_RS03870
   MetaNetX MNXR2756

4. Isocitrate:NADP+ Oxidoreductase (Decarboxylating) Ec:1.1.1.42
   Isocitrate + NADP+ <=> oxalatosuccinate(3-) + H+ + NADPH  (cytosol)
   Genes: CA347_RS08720
   KEGG R01899; MetaNetX MNXR105340

5. Oxalosuccinate:NADP+ Oxidoreductase (Decarboxylating) Ec:1.1.1.42
   oxalatosuccinate(3-) + H+ => 2-Oxoglutarate + CO2  (cytosol)
   Genes: CA347_RS08720
   KEGG R00268; MetaNetX MNXR105305

Genes: CA347_RS08720, CA347_RS08940, CA347_RS13020, CA347_RS03870

Subsystem: Unassigned